BiGGr 562_19193: Histidine metabolism
Organism: Escherichia coli (genome 562.19193)
8 reactions and 9 genes.
The model file names no subsystems; reactions are grouped by the subsystem or pathway that their identifiers have in BiGG, VMH, KEGG or MetaCyc, so a group may be only a fragment of its pathway.

1. histidinol dehydrogenase, EC 1.1.1.23
   H2O + L-histidinol(1+) + 2 NAD(1-) => 3 hydron + L-histidine zwitterion + 2 NADH(2-)  (cytosol)
   Genes: JJELMMLE_02162

2. phosphoribosylpyrophosphate synthetase, EC 2.7.6.1
   ATP(4-) + D-ribofuranose 5-phosphate(2-) <=> adenosine 5'-monophosphate(2-) + hydron + 5-O-phosphonato-alpha-D-ribofuranosyl diphosphate(5-)  (cytosol)
   Genes: JJELMMLE_01293

3. ATP phosphoribosyltransferase, EC 2.4.2.17
   ATP(4-) + 5-O-phosphonato-alpha-D-ribofuranosyl diphosphate(5-) => diphosphate(3-) + 1-(5-phospho-beta-D-ribosyl)-ATP(6-)  (cytosol)
   Genes: JJELMMLE_02161

4. phosphoribosyl-ATP pyrophosphatase, EC 3.6.1.31
   H2O + 1-(5-phospho-beta-D-ribosyl)-ATP(6-) => hydron + diphosphate(3-) + 1-(5-phosphonato-beta-D-ribosyl)-5'-AMP(4-)  (cytosol)
   Genes: JJELMMLE_02168

5. 1-(5-phosphoribosyl)-5-[(5-phosphoribosylamino)methylideneamino)imidazole-4-carboxamide isomerase, EC 5.3.1.16
   1-(5-phospho-beta-D-ribosyl)-5-[(5-phospho-beta-D-ribosylamino)methylideneamino]imidazole-4-carboxamide(4-) <=> 5-[(5-phospho-1-deoxy-D-ribulos-1-ylimino)methylamino]-1-(5-phospho-beta-D-ribosyl)imidazole-4-carboxamide(4-)  (cytosol)
   Genes: JJELMMLE_02166

6. Imidazole-glycerol-3-phosphate synthase, EC 2.4.2.-, 4.1.3.-, 4.3.2.
   L-glutamine + 5-[(5-phospho-1-deoxy-D-ribulos-1-ylimino)methylamino]-1-(5-phospho-beta-D-ribosyl)imidazole-4-carboxamide(4-) => 5-amino-1-(5-phospho-D-ribosyl)imidazole-4-carboxamide(2-) + D-erythro-1-(imidazol-4-yl)glycerol 3-phosphate(2-) + L-glutamate(1-) + hydron  (cytosol)
   Genes: JJELMMLE_02165 and JJELMMLE_02167

7. imidazoleglycerol-phosphate dehydratase, EC 4.2.1.19
   D-erythro-1-(imidazol-4-yl)glycerol 3-phosphate(2-) => H2O + 3-(imidazol-4-yl)-2-oxopropyl phosphate(2-)  (cytosol)
   Genes: JJELMMLE_02164

8. histidinol-phosphate transaminase, EC 2.6.1.9
   L-glutamate(1-) + 3-(imidazol-4-yl)-2-oxopropyl phosphate(2-) => 2-oxoglutarate(2-) + L-histidinol phosphate(1-)  (cytosol)
   Genes: JJELMMLE_02163

Genes: JJELMMLE_02161, JJELMMLE_02162, JJELMMLE_02164, JJELMMLE_01293, JJELMMLE_02168, JJELMMLE_02166, JJELMMLE_02163, JJELMMLE_02165, JJELMMLE_02167